Pathway: Bacterial secretion system - Staphylococcus aureus subsp. aureus TCH60
KEGG pathway suq03070
Organism: Staphylococcus aureus subsp. aureus TCH60 (Prokaryotes > Bacteria > Bacilli > Staphylococcus)
Projected from a reference pathway through KEGG orthologs, so not all of it need apply to this organism.
Class: Environmental Information Processing > Membrane transport

Genes:
- secD (HMPREF0772_11505): export membrane protein SecD [K12257]
- secE (HMPREF0772_12654): preprotein translocase, SecE subunit [K03073]
- secG (HMPREF0772_12400): preprotein translocase, SecG subunit [K03075]
- secY (HMPREF0772_10968): preprotein translocase, SecY subunit [K03076]
- secY2 (HMPREF0772_10534): accessory Sec system translocase SecY2 [K03076]
- yajC (HMPREF0772_11504): preprotein translocase, YajC subunit [K03210]
- HMPREF0772_11102: membrane protein insertase, YidC/Oxa1 family [K03217]
- secA (HMPREF0772_12429): preprotein translocase, SecA subunit [K03070; EC 7.4.2.8]
- secA2 (HMPREF0772_10538): accessory Sec system translocase SecA2 [K03070; EC 7.4.2.8]
- ftsY (HMPREF0772_11996): signal recognition particle-docking protein FtsY [K03110]
- ffh (HMPREF0772_11994): signal recognition particle protein [K03106; EC 3.6.5.4]
- tatA (HMPREF0772_10147): twin arginine-targeting protein translocase, TatA/E family [K03116]
- tatC (HMPREF0772_10148): twin arginine-targeting protein translocase TatC [K03118]
